4 hydroxyphenylacetate catabolism in an organism or community that the file does not name
Subsystem of SRR9220105.asm1 (Gibbons-Lab/2021_microbiome_course_data), a genome-scale metabolic model of an organism or community that the file does not name. It holds 11 reactions and 9 genes.
The model file names no subsystems; reactions are grouped by the subsystem or pathway that their identifiers have in BiGG, VMH, KEGG or MetaCyc, so a group may be only a fragment of its pathway.

1. 4 hydroxyphenylacetate 3 monooxygenase FADH2 (4HOXPACMOF), EC 1.14.14.9
   4-Hydroxyphenylacetate + Flavin adenine dinucleotide reduced + O2 => 3-4-Dihydroxyphenylacetate + Flavin adenine dinucleotide oxidized + H2O  (cytosol)
   Genes: k141_250_242

2. 3 4 dihydroxyphenylacetate 2 3 dioxygenase (DHPDO), EC 1.13.11.15
   3-4-Dihydroxyphenylacetate + O2 => 2-Hydroxy-5-carboxymethylmuconate-Semialdehyde + H+  (cytosol)
   Genes: k141_250_236

3. 4 carboxy 2 hydroxymuconate 6 semialdehyde dehydrogenase (CMCMSAD), EC 1.1.1.312, 1.2.1.60
   2-Hydroxy-5-carboxymethylmuconate-Semialdehyde + H2O + Nicotinamide adenine dinucleotide => 5-Carboxymethyl-2-hydroxymuconate + 2 H+ + Nicotinamide adenine dinucleotide - reduced  (cytosol)
   Genes: k141_250_235

4. 5 carboxymethyl 2 hydroxymuconate delta isomerase (CMHMI), EC 5.3.3.10
   5-Carboxymethyl-2-hydroxymuconate => 5-Carboxy-2-oxohept-3-enedioate  (cytosol)
   Genes: k141_250_237

5. 5 carboxy 2 oxohept 3 enedioate decarboxylation (OPTCCL)
   5-Carboxy-2-oxohept-3-enedioate + H+ => 2-Hydroxyhepta-2-4-dienedioate + CO2  (cytosol)
   Genes: k141_250_234

6. 2hh24dd hydratase (2HH24DDH)
   2-Hydroxyhepta-2-4-dienedioate + H2O => 4-Hydroxy-2-ketopimelate  (cytosol)
   Genes: k141_250_238

7. 4h2kpi Lyase (4H2KPILY), EC 4.1.2.52
   4-Hydroxy-2-ketopimelate => Pyruvate + Succinic semialdehyde  (cytosol)
   Genes: k141_250_239

8. 4 hydroxyphenylacetate 3 monooxygenase FADH2 (4HOXPACMOF_1), EC 1.14.14.9
   4 Hydroxyphenylacetic acid C8H8O3 + Flavin adenine dinucleotide reduced + O2 => 3-4-Dihydroxyphenylacetate + Flavin adenine dinucleotide oxidized + H2O  (cytosol)
   Genes: k141_250_242

9. 3 4 dihydroxyphenylacetate 2 3 dioxygenase (34DHPACDO), EC 1.13.11.15
   3-4-Dihydroxyphenylacetate + O2 => 2-Hydroxy-5-carboxymethylmuconate-Semialdehyde + H+  (cytosol)
   Genes: k141_250_236

10. 4 hydroxyphenylacetate 3 monooxygenase nadh (4HOXPACMON), EC 1.14.14.9
   4 Hydroxyphenylacetic acid C8H8O3 + H+ + Nicotinamide adenine dinucleotide - reduced + O2 => 3-4-Dihydroxyphenylacetate + H2O + Nicotinamide adenine dinucleotide  (cytosol)
   Genes: k141_250_242 or k141_250_243

11. 4 hydroxyphenylacetate 3 monooxygenase nadh (HPA3MO), EC 1.14.14.9
   4-Hydroxyphenylacetate + H+ + Nicotinamide adenine dinucleotide - reduced + O2 => 3-4-Dihydroxyphenylacetate + H2O + Nicotinamide adenine dinucleotide  (cytosol)
   Genes: k141_250_242 or k141_250_243 or k141_401_365 or (k141_250_242 and k141_250_243)

Genes: k141_250_238, k141_250_236, k141_250_239, k141_250_242, k141_250_243, k141_250_235, k141_250_237, k141_401_365, k141_250_234